One subsystem of Lreu_LR6 (Lactobacillus_reuteri_MM41A_GEM), a genome-scale metabolic model of Limosilactobacillus reuteri: 19 reactions and 24 genes.
The model file names no subsystems; reactions are grouped by the subsystem or pathway that their identifiers have in BiGG, VMH, KEGG or MetaCyc, so a group may be only a fragment of its pathway.

1. Alanyl tRNA synthetase, EC 6.1.1.7
   L-Alanine + ATP + TRNA(Ala) => L-Alanyl-tRNA(Ala) + AMP + H+ + Diphosphate  (cytosol)
   Genes: DKZ32_03530

2. Arginyl tRNA synthetase, EC 6.1.1.19
   L-Arginine + ATP + TRNA(Arg) => AMP + L-Arginyl-tRNA(Arg) + H+ + Diphosphate  (cytosol)
   Genes: DKZ32_01240

3. Asparaginyl tRNA synthetase, EC 6.1.1.22
   L-Asparagine + ATP + TRNA Asn C10H17O10PR2 => AMP + L-Asparaginyl-tRNA(Asn) + H+ + Diphosphate  (cytosol)
   Genes: DKZ32_04500 or lp_0956_missing

4. Aspartyl tRNA synthetase, EC 6.1.1.12, 6.1.1.23
   L-Aspartate + ATP + TRNA(Asp) => AMP + L-Aspartyl-tRNA(Asp) + H+ + Diphosphate  (cytosol)
   Genes: DKZ32_09100

5. Cysteinyl tRNA synthetase, EC 6.1.1.15, 6.1.1.16
   ATP + L-Cysteine + TRNA(Cys) => AMP + L-Cysteinyl-tRNA(Cys) + H+ + Diphosphate  (cytosol)
   Genes: DKZ32_07830

6. Glycyl tRNA synthetase, EC 6.1.1.14
   ATP + Glycine + TRNA(Gly) => AMP + Glycyl-tRNA(Gly) + H+ + Diphosphate  (cytosol)
   Genes: DKZ32_04995 and DKZ32_04990

7. Histidyl tRNA synthetase, EC 6.1.1.21
   ATP + L-Histidine + TRNA(His) => AMP + H+ + L-Histidyl-tRNA(His) + Diphosphate  (cytosol)
   Genes: lp_2561_missing or DKZ32_06805

8. Isoleucyl tRNA synthetase, EC 6.1.1.5
   ATP + L-Isoleucine + TRNA(Ile) => AMP + H+ + L-Isoleucyl-tRNA(Ile) + Diphosphate  (cytosol)
   Genes: DKZ32_00390

9. Leucyl tRNA synthetase, EC 6.1.1.4
   ATP + L-Leucine + TRNA(Leu) => AMP + H+ + L-Leucyl-tRNA(Leu) + Diphosphate  (cytosol)
   Genes: DKZ32_05770

10. Lysyl tRNA synthetase, EC 6.1.1.6
   ATP + L-Lysine + TRNA(Lys) => AMP + H+ + L-Lysine-tRNA (Lys) + Diphosphate  (cytosol)
   Genes: DKZ32_04565

11. Methionyl tRNA synthetase, EC 6.1.1.10
   ATP + L-Methionine + TRNA(Met) => AMP + H+ + L-Methionyl-tRNA (Met) + Diphosphate  (cytosol)
   Genes: DKZ32_03585

12. Methionyl tRNA formyltransferase, EC 2.1.2.9
   10-Formyltetrahydrofolate + L-Methionyl-tRNA (Met) => N-Formylmethionyl-tRNA + 5,6,7,8-Tetrahydrofolate  (cytosol)
   Genes: DKZ32_01400

13. Phenylalanyl tRNA synthetase, EC 6.1.1.20
   ATP + L-Phenylalanine + TRNA(Phe) => AMP + H+ + L-Phenylalanyl-tRNA(Phe) + Diphosphate  (cytosol)
   Genes: DKZ32_05570 and DKZ32_05575

14. Prolyl tRNA synthetase, EC 6.1.1.15
   ATP + L-Proline + TRNA(Pro) => AMP + H+ + Diphosphate + L-Prolyl-tRNA(Pro)  (cytosol)
   Genes: DKZ32_00570

15. Seryl tRNA synthetase, EC 6.1.1.11
   ATP + L-Serine + TRNA(Ser) => AMP + H+ + Diphosphate + L-Seryl-tRNA(Ser)  (cytosol)
   Genes: DKZ32_01820 or lp_0501_missing

16. Threonyl tRNA synthetase, EC 6.1.1.3
   ATP + L-Threonine + TRNA(Thr) => AMP + H+ + Diphosphate + L-Threonyl-tRNA(Thr)  (cytosol)
   Genes: DKZ32_08015

17. Tryptophanyl tRNA synthetase, EC 6.1.1.2
   ATP + TRNA(Trp) + L-Tryptophan => AMP + H+ + Diphosphate + L-Tryptophanyl-tRNA(Trp)  (cytosol)
   Genes: DKZ32_03555

18. Tyrosyl tRNA synthetase, EC 6.1.1.1
   ATP + TRNA(Tyr) + L-Tyrosine => AMP + H+ + Diphosphate + L-Tyrosyl-tRNA(Tyr)  (cytosol)
   Genes: DKZ32_01010

19. Valyl tRNA synthetase, EC 6.1.1.9
   ATP + TRNA(Val) + L-Valine => AMP + H+ + Diphosphate + L-Valyl-tRNA(Val)  (cytosol)
   Genes: DKZ32_02695

Genes: DKZ32_03530, DKZ32_01240, DKZ32_04500, lp_0956_missing, DKZ32_09100, DKZ32_07830, DKZ32_01400, DKZ32_04995, DKZ32_04990, lp_2561_missing, DKZ32_06805, DKZ32_00390, DKZ32_05770, DKZ32_04565, DKZ32_03585, DKZ32_05570, DKZ32_05575, DKZ32_00570, DKZ32_01820, lp_0501_missing, DKZ32_08015, DKZ32_03555, DKZ32_01010, DKZ32_02695

Subsystem: tRNA charging